A KEGG organism pathway
Organism: Bacillus thuringiensis serovar finitimus YBT-020 (Prokaryotes > Bacteria > Bacilli > Bacillus) (part 1 of 8)
Derived from the reference map by orthology, which does not show that the pathway is active here.

Reaction sequence 1
1) Acetyl-[acyl-carrier protein] + Malonyl-[acyl-carrier protein] <=> Acetoacetyl-[acp]. Acetyl-[acyl-carrier protein] + Malonyl-[acyl-carrier protein] <=> Acetoacetyl-[acp] + CO2 + Acyl-carrier protein (R04355, EC 2.3.1.179). Catalysed by 3-oxoacyl-[acyl-carrier-protein] synthase II: YBT020_05285, YBT020_06550, YBT020_25605.
2) Acetoacetyl-[acp] <=> (3R)-3-Hydroxybutanoyl-[acyl-carrier protein]. (3R)-3-Hydroxybutanoyl-[acyl-carrier protein] + NADP+ <=> Acetoacetyl-[acp] + NADPH + H+ (R04533, EC 1.1.1.100). Catalysed by 3-oxoacyl-[acyl-carrier protein] reductase: YBT020_16420, fabG (YBT020_17410), fabG (YBT020_18560), fabG (YBT020_18900), fabG (YBT020_22750), YBT020_25530.
3) (3R)-3-Hydroxybutanoyl-[acyl-carrier protein] <=> But-2-enoyl-[acyl-carrier protein]. (3R)-3-Hydroxybutanoyl-[acyl-carrier protein] <=> But-2-enoyl-[acyl-carrier protein] + H2O (R04428, EC 4.2.1.59). Catalysed by 3-hydroxyacyl-[acyl-carrier-protein] dehydratase: YBT020_14490, fabZ (YBT020_26320).
4) But-2-enoyl-[acyl-carrier protein] <=> Butyryl-[acp]. Butyryl-[acp] + NAD+ <=> But-2-enoyl-[acyl-carrier protein] + NADH + H+ (R04429, EC 1.3.1.9). Catalysed by enoyl-[acyl-carrier protein] reductase I: YBT020_06755. Alternatively: Butyryl-[acp] + NADP+ <=> But-2-enoyl-[acyl-carrier protein] + NADPH + H+ (R04430, EC 1.3.1.10). Catalysed by enoyl-[acyl-carrier protein] reductase I: YBT020_06755.
5) Butyryl-[acp] + Malonyl-[acyl-carrier protein] <=> 3-Oxohexanoyl-[acp]. Butyryl-[acp] + Malonyl-[acyl-carrier protein] <=> 3-Oxohexanoyl-[acp] + CO2 + Acyl-carrier protein (R04952, EC 2.3.1.179). Catalysed by 3-oxoacyl-[acyl-carrier-protein] synthase II: YBT020_05285, YBT020_06550, YBT020_25605.
6) 3-Oxohexanoyl-[acp] <=> (3R)-3-Hydroxyhexanoyl-[acyl-carrier protein]. (3R)-3-Hydroxyhexanoyl-[acyl-carrier protein] + NADP+ <=> 3-Oxohexanoyl-[acp] + NADPH + H+ (R04953, EC 1.1.1.100). Catalysed by 3-oxoacyl-[acyl-carrier protein] reductase: YBT020_16420, fabG, YBT020_25530.
7) (3R)-3-Hydroxyhexanoyl-[acyl-carrier protein] <=> trans-Hex-2-enoyl-[acp]. (3R)-3-Hydroxyhexanoyl-[acyl-carrier protein] <=> trans-Hex-2-enoyl-[acp] + H2O (R04954, EC 4.2.1.59). Catalysed by 3-hydroxyacyl-[acyl-carrier-protein] dehydratase: YBT020_14490, fabZ.
8) trans-Hex-2-enoyl-[acp] <=> Hexanoyl-[acp]. Hexanoyl-[acp] + NAD+ <=> trans-Hex-2-enoyl-[acp] + NADH + H+ (R04955, EC 1.3.1.9). Catalysed by enoyl-[acyl-carrier protein] reductase I: YBT020_06755. Alternatively: Hexanoyl-[acp] + NADP+ <=> trans-Hex-2-enoyl-[acp] + NADPH + H+ (R04956, EC 1.3.1.10). Catalysed by enoyl-[acyl-carrier protein] reductase I: YBT020_06755.
9) Hexanoyl-[acp] + Malonyl-[acyl-carrier protein] <=> 3-Oxooctanoyl-[acp]. Hexanoyl-[acp] + Malonyl-[acyl-carrier protein] <=> 3-Oxooctanoyl-[acp] + CO2 + Acyl-carrier protein (R04957, EC 2.3.1.179). Catalysed by 3-oxoacyl-[acyl-carrier-protein] synthase II: YBT020_05285, YBT020_06550, YBT020_25605.
10) 3-Oxooctanoyl-[acp] <=> (3R)-3-Hydroxyoctanoyl-[acyl-carrier protein]. (3R)-3-Hydroxyoctanoyl-[acyl-carrier protein] + NADP+ <=> 3-Oxooctanoyl-[acp] + NADPH + H+ (R04536, EC 1.1.1.100). Catalysed by 3-oxoacyl-[acyl-carrier protein] reductase: YBT020_16420, fabG, YBT020_25530.
11) (3R)-3-Hydroxyoctanoyl-[acyl-carrier protein] <=> trans-Oct-2-enoyl-[acp]. (3R)-3-Hydroxyoctanoyl-[acyl-carrier protein] <=> trans-Oct-2-enoyl-[acp] + H2O (R04537, EC 4.2.1.59). Catalysed by 3-hydroxyacyl-[acyl-carrier-protein] dehydratase: YBT020_14490, fabZ.
12) trans-Oct-2-enoyl-[acp] <=> Octanoyl-[acp]. Octanoyl-[acp] + NAD+ <=> trans-Oct-2-enoyl-[acp] + NADH + H+ (R04958, EC 1.3.1.9). Catalysed by enoyl-[acyl-carrier protein] reductase I: YBT020_06755. Alternatively: Octanoyl-[acp] + NADP+ <=> trans-Oct-2-enoyl-[acp] + NADPH + H+ (R04959, EC 1.3.1.10). Catalysed by enoyl-[acyl-carrier protein] reductase I: YBT020_06755.
13) Octanoyl-[acp] + Malonyl-[acyl-carrier protein] <=> 3-Oxodecanoyl-[acp]. Octanoyl-[acp] + Malonyl-[acyl-carrier protein] <=> 3-Oxodecanoyl-[acp] + CO2 + Acyl-carrier protein (R04960, EC 2.3.1.179). Catalysed by 3-oxoacyl-[acyl-carrier-protein] synthase II: YBT020_05285, YBT020_06550, YBT020_25605.
14) 3-Oxodecanoyl-[acp] <=> (3R)-3-Hydroxydecanoyl-[acyl-carrier protein]. (3R)-3-Hydroxydecanoyl-[acyl-carrier protein] + NADP+ <=> 3-Oxodecanoyl-[acp] + NADPH (R04534, EC 1.1.1.100). Catalysed by 3-oxoacyl-[acyl-carrier protein] reductase: YBT020_16420, fabG, YBT020_25530.
15) (3R)-3-Hydroxydecanoyl-[acyl-carrier protein] <=> trans-Dec-2-enoyl-[acp]. (3R)-3-Hydroxydecanoyl-[acyl-carrier protein] <=> trans-Dec-2-enoyl-[acp] + H2O (R04535, EC 4.2.1.59). Catalysed by 3-hydroxyacyl-[acyl-carrier-protein] dehydratase: YBT020_14490, fabZ.
16) trans-Dec-2-enoyl-[acp] <=> Decanoyl-[acp]. Decanoyl-[acp] + NAD+ <=> trans-Dec-2-enoyl-[acp] + NADH + H+ (R04961, EC 1.3.1.9). Catalysed by enoyl-[acyl-carrier protein] reductase I: YBT020_06755. Alternatively: Decanoyl-[acp] + NADP+ <=> trans-Dec-2-enoyl-[acp] + NADPH + H+ (R04962, EC 1.3.1.10). Catalysed by enoyl-[acyl-carrier protein] reductase I: YBT020_06755.
17) Decanoyl-[acp] + Malonyl-[acyl-carrier protein] <=> 3-Oxododecanoyl-[acp]. Decanoyl-[acp] + Malonyl-[acyl-carrier protein] <=> 3-Oxododecanoyl-[acp] + CO2 + Acyl-carrier protein (R04963, EC 2.3.1.179). Catalysed by 3-oxoacyl-[acyl-carrier-protein] synthase II: YBT020_05285, YBT020_06550, YBT020_25605.
18) 3-Oxododecanoyl-[acp] <=> (3R)-3-Hydroxydodecanoyl-[acyl-carrier protein]. (3R)-3-Hydroxydodecanoyl-[acyl-carrier protein] + NADP+ <=> 3-Oxododecanoyl-[acp] + NADPH + H+ (R04964, EC 1.1.1.100). Catalysed by 3-oxoacyl-[acyl-carrier protein] reductase: YBT020_16420, fabG, YBT020_25530.
19) (3R)-3-Hydroxydodecanoyl-[acyl-carrier protein] <=> trans-Dodec-2-enoyl-[acp]. (3R)-3-Hydroxydodecanoyl-[acyl-carrier protein] <=> trans-Dodec-2-enoyl-[acp] + H2O (R04965, EC 4.2.1.59). Catalysed by 3-hydroxyacyl-[acyl-carrier-protein] dehydratase: YBT020_14490, fabZ.
20) trans-Dodec-2-enoyl-[acp] <=> Dodecanoyl-[acyl-carrier protein]. Dodecanoyl-[acyl-carrier protein] + NAD+ <=> trans-Dodec-2-enoyl-[acp] + NADH + H+ (R04724, EC 1.3.1.9). Catalysed by enoyl-[acyl-carrier protein] reductase I: YBT020_06755. Alternatively: Dodecanoyl-[acyl-carrier protein] + NADP+ <=> trans-Dodec-2-enoyl-[acp] + NADPH + H+ (R04725, EC 1.3.1.10). Catalysed by enoyl-[acyl-carrier protein] reductase I: YBT020_06755.
21) Dodecanoyl-[acyl-carrier protein] + Malonyl-[acyl-carrier protein] <=> 3-Oxotetradecanoyl-[acp]. Dodecanoyl-[acyl-carrier protein] + Malonyl-[acyl-carrier protein] <=> 3-Oxotetradecanoyl-[acp] + CO2 + Acyl-carrier protein (R04726, EC 2.3.1.179). Catalysed by 3-oxoacyl-[acyl-carrier-protein] synthase II: YBT020_05285, YBT020_06550, YBT020_25605.
22) 3-Oxotetradecanoyl-[acp] <=> (3R)-3-Hydroxytetradecanoyl-[acyl-carrier protein]. (3R)-3-Hydroxytetradecanoyl-[acyl-carrier protein] + NADP+ <=> 3-Oxotetradecanoyl-[acp] + NADPH + H+ (R04566, EC 1.1.1.100). Catalysed by 3-oxoacyl-[acyl-carrier protein] reductase: YBT020_16420, fabG, YBT020_25530.
23) (3R)-3-Hydroxytetradecanoyl-[acyl-carrier protein] <=> trans-Tetradec-2-enoyl-[acp]. (3R)-3-Hydroxytetradecanoyl-[acyl-carrier protein] <=> trans-Tetradec-2-enoyl-[acp] + H2O (R04568, EC 4.2.1.59). Catalysed by 3-hydroxyacyl-[acyl-carrier-protein] dehydratase: YBT020_14490, fabZ.
24) trans-Tetradec-2-enoyl-[acp] <=> Tetradecanoyl-[acp]. Tetradecanoyl-[acp] + NAD+ <=> trans-Tetradec-2-enoyl-[acp] + NADH + H+ (R04966, EC 1.3.1.9). Catalysed by enoyl-[acyl-carrier protein] reductase I: YBT020_06755. Alternatively: Tetradecanoyl-[acp] + NADP+ <=> trans-Tetradec-2-enoyl-[acp] + NADPH + H+ (R04967, EC 1.3.1.10). Catalysed by enoyl-[acyl-carrier protein] reductase I: YBT020_06755.
25) Tetradecanoyl-[acp] + Malonyl-[acyl-carrier protein] <=> 3-Oxohexadecanoyl-[acp]. Tetradecanoyl-[acp] + Malonyl-[acyl-carrier protein] <=> 3-Oxohexadecanoyl-[acp] + CO2 + Acyl-carrier protein (R04968, EC 2.3.1.179). Catalysed by 3-oxoacyl-[acyl-carrier-protein] synthase II: YBT020_05285, YBT020_06550, YBT020_25605.
26) 3-Oxohexadecanoyl-[acp] <=> (3R)-3-Hydroxypalmitoyl-[acyl-carrier protein]. (3R)-3-Hydroxypalmitoyl-[acyl-carrier protein] + NADP+ <=> 3-Oxohexadecanoyl-[acp] + NADPH + H+ (R04543, EC 1.1.1.100). Catalysed by 3-oxoacyl-[acyl-carrier protein] reductase: YBT020_16420, fabG, YBT020_25530.
27) (3R)-3-Hydroxypalmitoyl-[acyl-carrier protein] <=> trans-Hexadec-2-enoyl-[acp]. (3R)-3-Hydroxypalmitoyl-[acyl-carrier protein] <=> trans-Hexadec-2-enoyl-[acp] + H2O (R04544, EC 4.2.1.59). Catalysed by 3-hydroxyacyl-[acyl-carrier-protein] dehydratase: YBT020_14490, fabZ.
28) trans-Hexadec-2-enoyl-[acp] <=> Hexadecanoyl-[acp]. Hexadecanoyl-[acp] + NAD+ <=> trans-Hexadec-2-enoyl-[acp] + NADH + H+ (R04969, EC 1.3.1.9). Catalysed by enoyl-[acyl-carrier protein] reductase I: YBT020_06755. Alternatively: Hexadecanoyl-[acp] + NADP+ <=> trans-Hexadec-2-enoyl-[acp] + NADPH + H+ (R04970, EC 1.3.1.10). Catalysed by enoyl-[acyl-carrier protein] reductase I: YBT020_06755.

Reaction sequence 2
1) Acetyl-CoA + Oxaloacetate <=> Citrate. Citrate + CoA <=> Acetyl-CoA + H2O + Oxaloacetate (R00351, EC 2.3.3.1, 2.3.3.5). Catalysed by citrate synthase: YBT020_11940; 2-methylcitrate synthase: YBT020_22590.
2) Citrate <=> Isocitrate. Citrate <=> cis-Aconitate + H2O (R01325, EC 4.2.1.3). Catalysed by aconitate hydratase A / 2-methylisocitrate dehydratase: YBT020_17720. Then: Isocitrate <=> cis-Aconitate + H2O (R01900, EC 4.2.1.3). Catalysed by aconitate hydratase A / 2-methylisocitrate dehydratase: YBT020_17720. Alternatively: Citrate <=> Isocitrate (R01324, EC 4.2.1.3). Catalysed by aconitate hydratase A / 2-methylisocitrate dehydratase: YBT020_17720.
3) Isocitrate <=> 2-Oxoglutarate. Isocitrate + NADP+ <=> Oxalosuccinate + NADPH + H+ (R01899, EC 1.1.1.42). Catalysed by isocitrate dehydrogenase: YBT020_22585. Then: Oxalosuccinate <=> 2-Oxoglutarate + CO2 (R00268, EC 1.1.1.42). Catalysed by isocitrate dehydrogenase: YBT020_22585. Alternatively: Isocitrate + NADP+ <=> 2-Oxoglutarate + CO2 + NADPH + H+ (R00267, EC 1.1.1.42). Catalysed by isocitrate dehydrogenase: YBT020_22585.
4) 2-Oxoglutarate + Enzyme N6-(lipoyl)lysine => [Dihydrolipoyllysine-residue succinyltransferase] S-succinyldihydrolipoyllysine. 2-Oxoglutarate + Thiamin diphosphate <=> 3-Carboxy-1-hydroxypropyl-ThPP + CO2 (R00621, EC 1.2.4.2). Catalysed by 2-oxoglutarate dehydrogenase E1 component: sucA (YBT020_06950). Then: 3-Carboxy-1-hydroxypropyl-ThPP + Enzyme N6-(lipoyl)lysine <=> [Dihydrolipoyllysine-residue succinyltransferase] S-succinyldihydrolipoyllysine + Thiamin diphosphate (R03316, EC 1.2.4.2). Catalysed by 2-oxoglutarate dehydrogenase E1 component: sucA. Alternatively: 2-Oxoglutarate + Enzyme N6-(lipoyl)lysine <=> [Dihydrolipoyllysine-residue succinyltransferase] S-succinyldihydrolipoyllysine + CO2 (R01700, EC 1.2.4.2). Catalysed by 2-oxoglutarate dehydrogenase E1 component: sucA.
5) [Dihydrolipoyllysine-residue succinyltransferase] S-succinyldihydrolipoyllysine => Succinyl-CoA + Enzyme N6-(dihydrolipoyl)lysine. Succinyl-CoA + Enzyme N6-(dihydrolipoyl)lysine <=> CoA + [Dihydrolipoyllysine-residue succinyltransferase] S-succinyldihydrolipoyllysine (R02570, EC 2.3.1.61). Catalysed by 2-oxoglutarate dehydrogenase E2 component (dihydrolipoamide succinyltransferase): YBT020_06945.
6) Enzyme N6-(dihydrolipoyl)lysine <=> Enzyme N6-(lipoyl)lysine. Enzyme N6-(dihydrolipoyl)lysine + NAD+ <=> Enzyme N6-(lipoyl)lysine + NADH + H+ (R07618, EC 1.8.1.4). Catalysed by dihydrolipoyl dehydrogenase: acoL (YBT020_13840), YBT020_19510, YBT020_20510.
* Alternative to steps 4-5: 2-Oxoglutarate <=> Succinyl-CoA. 2 Reduced ferredoxin + Succinyl-CoA + CO2 + 2 H+ <=> 2 Oxidized ferredoxin + 2-Oxoglutarate + CoA (R01197, EC 1.2.7.11, 1.2.7.3). Catalysed by 2-oxoglutarate/2-oxoacid ferredoxin oxidoreductase subunit alpha: YBT020_18500; 2-oxoglutarate/2-oxoacid ferredoxin oxidoreductase subunit beta: YBT020_18495.
7) Succinyl-CoA <=> Succinate. ATP + Succinate + CoA <=> ADP + Orthophosphate + Succinyl-CoA (R00405, EC 6.2.1.5). Catalysed by succinyl-CoA synthetase alpha subunit: YBT020_18820; succinyl-CoA synthetase beta subunit: sucC (YBT020_18825). Alternatively: Succinyl-CoA + Acetate <=> Acetyl-CoA + Succinate (R10343, EC 2.8.3.18). Catalysed by succinyl-CoA:acetate CoA-transferase: YBT020_09730.
8) Succinate <=> Fumarate. Quinone + Succinate <=> Hydroquinone + Fumarate (R02164, EC 1.3.5.1). Catalysed by succinate dehydrogenase flavoprotein subunit: sdhA (YBT020_22205); succinate dehydrogenase iron-sulfur subunit: sdhB (YBT020_22200); succinate dehydrogenase cytochrome b subunit: YBT020_22210.
9) Fumarate <=> (S)-Malate. (S)-Malate <=> Fumarate + H2O (R01082, EC 4.2.1.2). Catalysed by fumarate hydratase, class I: YBT020_02670; fumarate hydratase, class II: fumC (YBT020_09240).
10) (S)-Malate <=> Oxaloacetate. (S)-Malate + NAD+ <=> Oxaloacetate + NADH + H+ (R00342, EC 1.1.1.37). Catalysed by malate dehydrogenase: YBT020_22580. Alternatively: (S)-Malate + Quinone <=> Oxaloacetate + Hydroquinone (R00361, EC 1.1.5.4). Catalysed by malate dehydrogenase (quinone): YBT020_14805.

Reaction sequence 3 (genes listed for only part of it)
1) GTP <=> Formamidopyrimidine nucleoside triphosphate. GTP + H2O <=> Formamidopyrimidine nucleoside triphosphate (R00428, EC 3.5.4.16). Catalysed by GTP cyclohydrolase IA: folE (YBT020_08205).
2) Formamidopyrimidine nucleoside triphosphate <=> 2,5-Diaminopyrimidine nucleoside triphosphate. Formamidopyrimidine nucleoside triphosphate + H2O <=> 2,5-Diaminopyrimidine nucleoside triphosphate + Formate (R05046, EC 3.5.4.16). Catalysed by GTP cyclohydrolase IA: folE.
3) 2,5-Diaminopyrimidine nucleoside triphosphate <=> 2,5-Diamino-6-(5'-triphosphoryl-3',4'-trihydroxy-2'-oxopentyl)-amino-4-oxopyrimidine (R05048, EC 3.5.4.16). Catalysed by GTP cyclohydrolase IA: folE.
4) 2,5-Diamino-6-(5'-triphosphoryl-3',4'-trihydroxy-2'-oxopentyl)-amino-4-oxopyrimidine <=> 7,8-Dihydroneopterin 3'-triphosphate. 7,8-Dihydroneopterin 3'-triphosphate + H2O <=> 2,5-Diamino-6-(5'-triphosphoryl-3',4'-trihydroxy-2'-oxopentyl)-amino-4-oxopyrimidine (R04639, EC 3.5.4.16). Catalysed by GTP cyclohydrolase IA: folE.
5) 7,8-Dihydroneopterin 3'-triphosphate <=> Dihydroneopterin phosphate. 7,8-Dihydroneopterin 3'-triphosphate + H2O <=> Dihydroneopterin phosphate + Diphosphate (R04638, EC 3.6.1.67). Catalysed by dihydroneopterin triphosphate diphosphatase: YBT020_13595.
6) Dihydroneopterin phosphate <=> 7,8-Dihydroneopterin. Reaction R04621. No gene is listed for this step.
* Alternative to steps 5-6: 7,8-Dihydroneopterin 3'-triphosphate <=> 7,8-Dihydroneopterin. 7,8-Dihydroneopterin 3'-triphosphate + 3 H2O <=> 7,8-Dihydroneopterin + 3 Orthophosphate (R04620, EC 3.1.3.1). Catalysed by alkaline phosphatase: YBT020_14925, YBT020_21410.
7) 7,8-Dihydroneopterin <=> 6-(Hydroxymethyl)-7,8-dihydropterin. 7,8-Dihydroneopterin <=> Glycolaldehyde + 6-(Hydroxymethyl)-7,8-dihydropterin (R03504, EC 4.1.2.25). Catalysed by 7,8-dihydroneopterin aldolase/epimerase/oxygenase: YBT020_00350.
8) 6-(Hydroxymethyl)-7,8-dihydropterin <=> 6-Hydroxymethyl-7,8-dihydropterin diphosphate. ATP + 6-(Hydroxymethyl)-7,8-dihydropterin <=> AMP + 6-Hydroxymethyl-7,8-dihydropterin diphosphate (R03503, EC 2.7.6.3). Catalysed by 2-amino-4-hydroxy-6-hydroxymethyldihydropteridine diphosphokinase: YBT020_00355.
9) From the product of step 7: 6-(Hydroxymethyl)-7,8-dihydropterin <=> Dihydropteroate. 6-(Hydroxymethyl)-7,8-dihydropterin + 4-Aminobenzoate <=> Dihydropteroate + H2O (R03066, EC 2.5.1.15). Catalysed by dihydropteroate synthase: YBT020_00345.
10) From the product of step 8: 6-Hydroxymethyl-7,8-dihydropterin diphosphate <=> Dihydropteroate. 6-Hydroxymethyl-7,8-dihydropterin diphosphate + 4-Aminobenzoate <=> Diphosphate + Dihydropteroate (R03067, EC 2.5.1.15). Catalysed by dihydropteroate synthase: YBT020_00345.
11) Dihydropteroate <=> Dihydrofolate. ATP + Dihydropteroate + L-Glutamate <=> ADP + Orthophosphate + Dihydrofolate (R02237, EC 6.3.2.12, 6.3.2.17). Catalysed by dihydrofolate synthase / folylpolyglutamate synthase: YBT020_21960.
12) Dihydrofolate <=> Tetrahydrofolate. Tetrahydrofolate + NAD+ <=> Dihydrofolate + NADH + H+ (R00936, EC 1.5.1.3). Catalysed by dihydrofolate reductase: YBT020_11465. Alternatively: Tetrahydrofolate + NADP+ <=> Dihydrofolate + NADPH + H+ (R00939, EC 1.5.1.3). Catalysed by dihydrofolate reductase: YBT020_11465.

Reaction sequence 4
1) beta-D-Glucose 6-phosphate <=> D-Glucono-1,5-lactone 6-phosphate. beta-D-Glucose 6-phosphate + NADP+ <=> D-Glucono-1,5-lactone 6-phosphate + NADPH + H+ (R02736, EC 1.1.1.363, 1.1.1.49). Catalysed by glucose-6-phosphate 1-dehydrogenase: YBT020_16670. Alternatively: beta-D-Glucose 6-phosphate + NAD+ <=> D-Glucono-1,5-lactone 6-phosphate + NADH + H+ (R10907, EC 1.1.1.363). Catalysed by glucose-6-phosphate 1-dehydrogenase: YBT020_16670.
2) D-Glucono-1,5-lactone 6-phosphate <=> 6-Phospho-D-gluconate. D-Glucono-1,5-lactone 6-phosphate + H2O <=> 6-Phospho-D-gluconate (R02035, EC 3.1.1.31). Catalysed by 6-phosphogluconolactonase: YBT020_16640.
3) 6-Phospho-D-gluconate <=> D-Ribulose 5-phosphate. 6-Phospho-D-gluconate + NADP+ <=> D-Ribulose 5-phosphate + CO2 + NADPH + H+ (R01528, EC 1.1.1.44). Catalysed by 6-phosphogluconate dehydrogenase: YBT020_00820, YBT020_16660. Alternatively: 6-Phospho-D-gluconate + NAD+ <=> D-Ribulose 5-phosphate + CO2 + NADH + H+ (R10221, EC 1.1.1.343). Catalysed by 6-phosphogluconate dehydrogenase: YBT020_00820, YBT020_16660.
4) D-Ribulose 5-phosphate <=> D-Xylulose 5-phosphate (R01529, EC 5.1.3.1). Catalysed by ribulose-phosphate 3-epimerase: YBT020_18950.
5) From the product of step 3: D-Ribulose 5-phosphate <=> D-Ribose 5-phosphate. D-Ribose 5-phosphate <=> D-Ribulose 5-phosphate (R01056, EC 5.3.1.6). Catalysed by ribose 5-phosphate isomerase A: YBT020_13940; ribose 5-phosphate isomerase B: YBT020_26515.
6) D-Ribose 5-phosphate + D-Xylulose 5-phosphate <=> Sedoheptulose 7-phosphate + D-Glyceraldehyde 3-phosphate. Sedoheptulose 7-phosphate + D-Glyceraldehyde 3-phosphate <=> D-Ribose 5-phosphate + D-Xylulose 5-phosphate (R01641, EC 2.2.1.1). Catalysed by transketolase: YBT020_16665, YBT020_18070.
7) Sedoheptulose 7-phosphate + D-Glyceraldehyde 3-phosphate <=> D-Erythrose 4-phosphate + D-Fructose 6-phosphate (R08575, EC 2.2.1.2). Catalysed by transaldolase: YBT020_03620, YBT020_16655.
8) D-Erythrose 4-phosphate + D-Xylulose 5-phosphate <=> D-Fructose 6-phosphate + D-Glyceraldehyde 3-phosphate. D-Fructose 6-phosphate + D-Glyceraldehyde 3-phosphate <=> D-Erythrose 4-phosphate + D-Xylulose 5-phosphate (R01067, EC 2.2.1.1). Catalysed by transketolase: YBT020_16665, YBT020_18070.
9) D-Fructose 6-phosphate <=> alpha-D-Glucose 6-phosphate. alpha-D-Glucose 6-phosphate <=> D-Fructose 6-phosphate (R13199, EC 5.3.1.9). Catalysed by glucose-6-phosphate isomerase: pgi (YBT020_24055).
10) alpha-D-Glucose 6-phosphate <=> beta-D-Glucose 6-phosphate (R02739, EC 5.3.1.9). Catalysed by glucose-6-phosphate isomerase: pgi.

Reaction sequence 5
1) Pyruvate <=> (S)-2-Acetolactate. (S)-2-Acetolactate + CO2 <=> 2 Pyruvate (R00226, EC 2.2.1.6). Catalysed by acetolactate synthase I/II/III large subunit: YBT020_02110, YBT020_04620, YBT020_07635, YBT020_09660, YBT020_25505; acetolactate synthase I/III small subunit: ilvH (YBT020_07640), YBT020_09665.
2) (S)-2-Acetolactate <=> 3-Hydroxy-3-methyl-2-oxobutanoic acid (R05071, EC 1.1.1.86). Catalysed by ketol-acid reductoisomerase: YBT020_07645, YBT020_09670.
3) 3-Hydroxy-3-methyl-2-oxobutanoic acid => (R)-2,3-Dihydroxy-3-methylbutanoate. (R)-2,3-Dihydroxy-3-methylbutanoate + NADP+ <=> 3-Hydroxy-3-methyl-2-oxobutanoic acid + NADPH + H+ (R04440, EC 1.1.1.86). Catalysed by ketol-acid reductoisomerase: YBT020_07645, YBT020_09670.
* Alternative to steps 2-3: (S)-2-Acetolactate => (R)-2,3-Dihydroxy-3-methylbutanoate. (R)-2,3-Dihydroxy-3-methylbutanoate + NADP+ <=> (S)-2-Acetolactate + NADPH + H+ (R04439, EC 1.1.1.86). Catalysed by ketol-acid reductoisomerase: YBT020_07645, YBT020_09670.
4) (R)-2,3-Dihydroxy-3-methylbutanoate <=> 3-Methyl-2-oxobutanoic acid. (R)-2,3-Dihydroxy-3-methylbutanoate <=> 3-Methyl-2-oxobutanoic acid + H2O (R04441, EC 4.2.1.9). Catalysed by dihydroxy-acid dehydratase: YBT020_09675.
5) 3-Methyl-2-oxobutanoic acid <=> L-Valine. L-Valine + 2-Oxoglutarate <=> 3-Methyl-2-oxobutanoic acid + L-Glutamate (R01214, EC 2.6.1.42). Catalysed by branched-chain amino acid aminotransferase: YBT020_07630, YBT020_09655.
6) New starting compound: 2-Oxobutanoate <=> (S)-2-Aceto-2-hydroxybutanoate. Pyruvate + 2-Oxobutanoate <=> (S)-2-Aceto-2-hydroxybutanoate + CO2 (R08648, EC 2.2.1.6). Catalysed by acetolactate synthase I/II/III large subunit: YBT020_02110, YBT020_04620, YBT020_07635, YBT020_09660, YBT020_25505; acetolactate synthase I/III small subunit: ilvH, YBT020_09665.
7) (S)-2-Aceto-2-hydroxybutanoate <=> (R)-3-Hydroxy-3-methyl-2-oxopentanoate (R05069, EC 1.1.1.86). Catalysed by ketol-acid reductoisomerase: YBT020_07645, YBT020_09670.
8) (R)-3-Hydroxy-3-methyl-2-oxopentanoate => (R)-2,3-Dihydroxy-3-methylpentanoate. (R)-2,3-Dihydroxy-3-methylpentanoate + NADP+ <=> (R)-3-Hydroxy-3-methyl-2-oxopentanoate + NADPH + H+ (R05068, EC 1.1.1.86). Catalysed by ketol-acid reductoisomerase: YBT020_07645, YBT020_09670.
9) (R)-2,3-Dihydroxy-3-methylpentanoate <=> (S)-3-Methyl-2-oxopentanoic acid. (R)-2,3-Dihydroxy-3-methylpentanoate <=> (S)-3-Methyl-2-oxopentanoic acid + H2O (R05070, EC 4.2.1.9). Catalysed by dihydroxy-acid dehydratase: YBT020_09675.
10) (S)-3-Methyl-2-oxopentanoic acid <=> L-Isoleucine. L-Isoleucine + 2-Oxoglutarate <=> (S)-3-Methyl-2-oxopentanoic acid + L-Glutamate (R02199, EC 2.6.1.42). Catalysed by branched-chain amino acid aminotransferase: YBT020_07630, YBT020_09655.

Reaction sequence 6
1) 5-Phospho-alpha-D-ribose 1-diphosphate + L-Glutamine <=> 5-Phosphoribosylamine. 5-Phosphoribosylamine + Diphosphate + L-Glutamate <=> L-Glutamine + 5-Phospho-alpha-D-ribose 1-diphosphate + H2O (R01072, EC 2.4.2.14). Catalysed by amidophosphoribosyltransferase: YBT020_01515.
2) 5-Phosphoribosylamine <=> 5'-Phosphoribosylglycinamide. ATP + 5-Phosphoribosylamine + Glycine <=> ADP + Orthophosphate + 5'-Phosphoribosylglycinamide (R04144, EC 6.3.4.13). Catalysed by phosphoribosylamine---glycine ligase: YBT020_01535.
3) 5'-Phosphoribosylglycinamide <=> 5'-Phosphoribosyl-N-formylglycinamide. 10-Formyltetrahydrofolate + 5'-Phosphoribosylglycinamide <=> Tetrahydrofolate + 5'-Phosphoribosyl-N-formylglycinamide (R04325, EC 2.1.2.2). Catalysed by phosphoribosylglycinamide formyltransferase 1: purN (YBT020_01525).
4) 5'-Phosphoribosyl-N-formylglycinamide <=> 2-(Formamido)-N1-(5'-phosphoribosyl)acetamidine. ATP + 5'-Phosphoribosyl-N-formylglycinamide + L-Glutamine + H2O <=> ADP + Orthophosphate + 2-(Formamido)-N1-(5'-phosphoribosyl)acetamidine + L-Glutamate (R04463, EC 6.3.5.3). Catalysed by phosphoribosylformylglycinamidine synthase subunit PurS: YBT020_01500; phosphoribosylformylglycinamidine synthase subunit PurQ / glutaminase: YBT020_01505; phosphoribosylformylglycinamidine synthase subunit PurL: YBT020_01510.
5) 2-(Formamido)-N1-(5'-phosphoribosyl)acetamidine <=> Aminoimidazole ribotide. ATP + 2-(Formamido)-N1-(5'-phosphoribosyl)acetamidine <=> ADP + Orthophosphate + Aminoimidazole ribotide (R04208, EC 6.3.3.1). Catalysed by phosphoribosylformylglycinamidine cyclo-ligase: YBT020_01520.
6) Aminoimidazole ribotide <=> 5-Carboxyamino-1-(5-phospho-D-ribosyl)imidazole. ATP + Aminoimidazole ribotide + HCO3- <=> ADP + Orthophosphate + 5-Carboxyamino-1-(5-phospho-D-ribosyl)imidazole (R07404, EC 6.3.4.18). Catalysed by 5-(carboxyamino)imidazole ribonucleotide synthase: YBT020_01485.
7) 5-Carboxyamino-1-(5-phospho-D-ribosyl)imidazole <=> 1-(5-Phospho-D-ribosyl)-5-amino-4-imidazolecarboxylate (R07405, EC 5.4.99.18). Catalysed by 5-(carboxyamino)imidazole ribonucleotide mutase: YBT020_01480.
8) 1-(5-Phospho-D-ribosyl)-5-amino-4-imidazolecarboxylate <=> 1-(5'-Phosphoribosyl)-5-amino-4-(N-succinocarboxamide)-imidazole. ATP + 1-(5-Phospho-D-ribosyl)-5-amino-4-imidazolecarboxylate + L-Aspartate <=> ADP + Orthophosphate + 1-(5'-Phosphoribosyl)-5-amino-4-(N-succinocarboxamide)-imidazole (R04591, EC 6.3.2.6). Catalysed by phosphoribosylaminoimidazole-succinocarboxamide synthase: YBT020_01495.
9) 1-(5'-Phosphoribosyl)-5-amino-4-(N-succinocarboxamide)-imidazole <=> 1-(5'-Phosphoribosyl)-5-amino-4-imidazolecarboxamide. 1-(5'-Phosphoribosyl)-5-amino-4-(N-succinocarboxamide)-imidazole <=> Fumarate + 1-(5'-Phosphoribosyl)-5-amino-4-imidazolecarboxamide (R04559, EC 4.3.2.2). Catalysed by adenylosuccinate lyase: YBT020_01490.
10) 1-(5'-Phosphoribosyl)-5-amino-4-imidazolecarboxamide <=> 1-(5'-Phosphoribosyl)-5-formamido-4-imidazolecarboxamide. 10-Formyltetrahydrofolate + 1-(5'-Phosphoribosyl)-5-amino-4-imidazolecarboxamide <=> Tetrahydrofolate + 1-(5'-Phosphoribosyl)-5-formamido-4-imidazolecarboxamide (R04560, EC 2.1.2.3). Catalysed by phosphoribosylaminoimidazolecarboxamide formyltransferase / IMP cyclohydrolase: purH (YBT020_01530).
11) 1-(5'-Phosphoribosyl)-5-formamido-4-imidazolecarboxamide <=> IMP. IMP + H2O <=> 1-(5'-Phosphoribosyl)-5-formamido-4-imidazolecarboxamide (R01127, EC 3.5.4.10). Catalysed by phosphoribosylaminoimidazolecarboxamide formyltransferase / IMP cyclohydrolase: purH.

Reaction sequence 7
1) L-Methionine <=> S-Adenosyl-L-methionine. Orthophosphate + Diphosphate + S-Adenosyl-L-methionine <=> ATP + L-Methionine + H2O (R00177, EC 2.5.1.6). Catalysed by S-adenosylmethionine synthetase: YBT020_23490.
2) S-Adenosyl-L-methionine <=> S-Adenosylmethioninamine. S-Adenosyl-L-methionine + H+ <=> S-Adenosylmethioninamine + CO2 (R00178, EC 4.1.1.50). Catalysed by S-adenosylmethionine decarboxylase: YBT020_22530, YBT020_25980.
3) S-Adenosylmethioninamine <=> 5'-Methylthioadenosine. S-Adenosylmethioninamine + Putrescine <=> 5'-Methylthioadenosine + Spermidine (R01920, EC 2.5.1.16). Catalysed by spermidine synthase: speE (YBT020_25975), YBT020_26780.
4) 5'-Methylthioadenosine <=> 5-Methylthio-D-ribose. 5'-Methylthioadenosine + H2O <=> Adenine + 5-Methylthio-D-ribose (R01401, EC 3.2.2.9). Catalysed by adenosylhomocysteine nucleosidase: YBT020_12780, YBT020_14340, YBT020_21545.
5) 5-Methylthio-D-ribose <=> S-Methyl-5-thio-D-ribose 1-phosphate. ATP + 5-Methylthio-D-ribose <=> ADP + S-Methyl-5-thio-D-ribose 1-phosphate (R04143, EC 2.7.1.100). Catalysed by 5-methylthioribose kinase: YBT020_02200, mtnK (YBT020_19855).
* Alternative to steps 4-5: 5'-Methylthioadenosine <=> S-Methyl-5-thio-D-ribose 1-phosphate. 5'-Methylthioadenosine + Orthophosphate <=> Adenine + S-Methyl-5-thio-D-ribose 1-phosphate (R01402, EC 2.4.2.28). Catalysed by purine-nucleoside/S-methyl-5'-thioadenosine phosphorylase / adenosine deaminase: YBT020_19160.
6) S-Methyl-5-thio-D-ribose 1-phosphate <=> S-Methyl-5-thio-D-ribulose 1-phosphate (R04420, EC 5.3.1.23). Catalysed by methylthioribose-1-phosphate isomerase: mtnA (YBT020_02205), mtnA (YBT020_19850).
7) S-Methyl-5-thio-D-ribulose 1-phosphate <=> 2,3-Diketo-5-methylthiopentyl-1-phosphate. S-Methyl-5-thio-D-ribulose 1-phosphate <=> 2,3-Diketo-5-methylthiopentyl-1-phosphate + H2O (R07392, EC 4.2.1.109). Catalysed by methylthioribulose-1-phosphate dehydratase: YBT020_07305, mtnB (YBT020_19880).
8) 2,3-Diketo-5-methylthiopentyl-1-phosphate <=> 2-Hydroxy-3-keto-5-methylthiopentenyl-1-phosphate (R07393, EC 5.3.2.5). Catalysed by 2,3-diketo-5-methylthiopentyl-1-phosphate enolase: mtnW (YBT020_19870).
9) 2-Hydroxy-3-keto-5-methylthiopentenyl-1-phosphate <=> 1,2-Dihydroxy-5-(methylthio)pent-1-en-3-one. 2-Hydroxy-3-keto-5-methylthiopentenyl-1-phosphate + H2O <=> 1,2-Dihydroxy-5-(methylthio)pent-1-en-3-one + Orthophosphate (R07394, EC 3.1.3.87). Catalysed by 2-hydroxy-3-keto-5-methylthiopentenyl-1-phosphate phosphatase: mtnX (YBT020_19875).
10) 1,2-Dihydroxy-5-(methylthio)pent-1-en-3-one <=> 4-Methylthio-2-oxobutanoic acid. 1,2-Dihydroxy-5-(methylthio)pent-1-en-3-one + Oxygen <=> 4-Methylthio-2-oxobutanoic acid + Formate (R07364, EC 1.13.11.54). Catalysed by 1,2-dihydroxy-3-keto-5-methylthiopentene dioxygenase: YBT020_19885.
11) 4-Methylthio-2-oxobutanoic acid => L-Methionine. L-Glutamine + 4-Methylthio-2-oxobutanoic acid <=> 2-Oxoglutaramate + L-Methionine (R12507, EC 2.6.1.117). Catalysed by L-glutamine---4-(methylsulfanyl)-2-oxobutanoate aminotransferase: YBT020_19865.

Reaction sequence 8
1) alpha-D-Glucose <=> alpha-D-Glucose 6-phosphate. ATP + alpha-D-Glucose <=> ADP + alpha-D-Glucose 6-phosphate (R01786, EC 2.7.1.2). Catalysed by glucokinase: YBT020_10415, YBT020_21005.
2) alpha-D-Glucose 6-phosphate <=> D-Fructose 6-phosphate. Reaction R13199 (pgi), as in step 9 of reaction sequence 4.
3) D-Fructose 6-phosphate <=> D-Fructose 1,6-bisphosphate. ATP + D-Fructose 6-phosphate <=> ADP + D-Fructose 1,6-bisphosphate (R00756, EC 2.7.1.11). Catalysed by 6-phosphofructokinase 1: YBT020_22615.
4) D-Fructose 1,6-bisphosphate <=> Glycerone phosphate + D-Glyceraldehyde 3-phosphate (R01068, EC 4.1.2.13). Catalysed by fructose-bisphosphate aldolase, class II: YBT020_26615.
5) Glycerone phosphate <=> D-Glyceraldehyde 3-phosphate. D-Glyceraldehyde 3-phosphate <=> Glycerone phosphate (R01015, EC 5.3.1.1). Catalysed by triosephosphate isomerase (TIM): tpiA (YBT020_25365).

Name of this pathway: Metabolic pathways - Bacillus thuringiensis serovar finitimus YBT-020
KEGG pathway btf01100
Class: Pathway map
